# Microbial metabolism in diverse environments - Iamia sp. SCSIO 61187 (part 1 of 2)
KEGG pathway iam01120
Organism: Iamia sp. SCSIO 61187 (Prokaryotes > Bacteria > Actinomycetota > Iamia)
Derived from the reference map by orthology, which does not show that the pathway is active here.
Class: Pathway map

Pentose phosphate pathway (Pentose phosphate cycle) (module M00004, complete in this genome)
1. beta-D-Glucose 6-phosphate <=> D-Glucono-1,5-lactone 6-phosphate. beta-D-Glucose 6-phosphate + NADP+ <=> D-Glucono-1,5-lactone 6-phosphate + NADPH + H+ (R02736, EC 1.1.1.363, 1.1.1.49). Catalysed by glucose-6-phosphate 1-dehydrogenase: zwf (HC251_15415), zwf (HC251_21960). Alternatively: beta-D-Glucose 6-phosphate + NAD+ <=> D-Glucono-1,5-lactone 6-phosphate + NADH + H+ (R10907, EC 1.1.1.363). Catalysed by glucose-6-phosphate 1-dehydrogenase: zwf.
2. D-Glucono-1,5-lactone 6-phosphate <=> 6-Phospho-D-gluconate. D-Glucono-1,5-lactone 6-phosphate + H2O <=> 6-Phospho-D-gluconate (R02035, EC 3.1.1.31). Catalysed by 6-phosphogluconolactonase: pgl (HC251_10885).
3. 6-Phospho-D-gluconate <=> D-Ribulose 5-phosphate. 6-Phospho-D-gluconate + NADP+ <=> D-Ribulose 5-phosphate + CO2 + NADPH + H+ (R01528, EC 1.1.1.44). Catalysed by 6-phosphogluconate dehydrogenase: gnd (HC251_21965). Alternatively: 6-Phospho-D-gluconate + NAD+ <=> D-Ribulose 5-phosphate + CO2 + NADH + H+ (R10221, EC 1.1.1.343). Catalysed by 6-phosphogluconate dehydrogenase: gnd.
4. D-Ribulose 5-phosphate <=> D-Xylulose 5-phosphate (R01529, EC 5.1.3.1). Catalysed by ribulose-phosphate 3-epimerase: rpe (HC251_15265).
5. From the product of step 3: D-Ribulose 5-phosphate <=> D-Ribose 5-phosphate. D-Ribose 5-phosphate <=> D-Ribulose 5-phosphate (R01056, EC 5.3.1.6). Catalysed by ribose 5-phosphate isomerase B: HC251_05945, rpiB (HC251_20620).
6. D-Ribose 5-phosphate + D-Xylulose 5-phosphate <=> Sedoheptulose 7-phosphate + D-Glyceraldehyde 3-phosphate. Sedoheptulose 7-phosphate + D-Glyceraldehyde 3-phosphate <=> D-Ribose 5-phosphate + D-Xylulose 5-phosphate (R01641, EC 2.2.1.1). Catalysed by transketolase: tkt (HC251_10895).
7. Sedoheptulose 7-phosphate + D-Glyceraldehyde 3-phosphate <=> D-Erythrose 4-phosphate + D-Fructose 6-phosphate (R08575, EC 2.2.1.2). Catalysed by transaldolase: tal (HC251_10890).
8. D-Erythrose 4-phosphate + D-Xylulose 5-phosphate <=> D-Fructose 6-phosphate + D-Glyceraldehyde 3-phosphate. D-Fructose 6-phosphate + D-Glyceraldehyde 3-phosphate <=> D-Erythrose 4-phosphate + D-Xylulose 5-phosphate (R01067, EC 2.2.1.1). Catalysed by transketolase: tkt.
9. D-Fructose 6-phosphate <=> alpha-D-Glucose 6-phosphate. alpha-D-Glucose 6-phosphate <=> D-Fructose 6-phosphate (R13199, EC 5.3.1.9). Catalysed by glucose-6-phosphate isomerase: HC251_21970; glucose/mannose-6-phosphate isomerase: HC251_16875.
10. alpha-D-Glucose 6-phosphate <=> beta-D-Glucose 6-phosphate (R02739, EC 5.3.1.9). Catalysed by glucose-6-phosphate isomerase: HC251_21970; glucose/mannose-6-phosphate isomerase: HC251_16875.

Assimilatory nitrate reduction, nitrate => ammonia (module M00531, complete in this genome)
1. Nitrate <=> Nitrite. Nitrite + Acceptor + H2O <=> Nitrate + Reduced acceptor (R00798, EC 1.7.99.-). Catalysed by assimilatory nitrate reductase catalytic subunit: HC251_17565.
2. Nitrite <=> Ammonia. Ammonia + 2 H2O + 6 Oxidized ferredoxin <=> Nitrite + 6 Reduced ferredoxin + 6 H+ (R00790, EC 1.7.7.1). Catalysed by ferredoxin-nitrite reductase: HC251_14265, HC251_17625.

CAM (Crassulacean acid metabolism), dark (module M00168, complete in this genome)
1. Phosphoenolpyruvate + CO2 <=> Oxaloacetate. Orthophosphate + Oxaloacetate <=> H2O + Phosphoenolpyruvate + CO2 (R00345, EC 4.1.1.31). Catalysed by phosphoenolpyruvate carboxylase: ppc (HC251_02545).
2. Oxaloacetate <=> (S)-Malate. (S)-Malate + NAD+ <=> Oxaloacetate + NADH + H+ (R00342, EC 1.1.1.37). Catalysed by malate dehydrogenase: HC251_01845.

Reductive citrate cycle (Arnon-Buchanan cycle) (module M00173, partly present)
1. Acetyl-CoA <=> Pyruvate. 2 Reduced ferredoxin + Acetyl-CoA + CO2 + 2 H+ <=> 2 Oxidized ferredoxin + Pyruvate + CoA (R01196, EC 1.2.7.1, 1.2.7.11). Catalysed by 2-oxoglutarate/2-oxoacid ferredoxin oxidoreductase subunit alpha: HC251_10530; 2-oxoglutarate/2-oxoacid ferredoxin oxidoreductase subunit beta: HC251_10535; pyruvate-ferredoxin/flavodoxin oxidoreductase: nifJ (HC251_22435). Alternatively: Pyruvate + CoA + Oxidized flavodoxin <=> Acetyl-CoA + CO2 + Reduced flavodoxin (R10866, EC 1.2.8.1). Catalysed by pyruvate-ferredoxin/flavodoxin oxidoreductase: nifJ.
2. Pyruvate <=> Phosphoenolpyruvate. ATP + Pyruvate + Orthophosphate <=> AMP + Phosphoenolpyruvate + Diphosphate (R00206, EC 2.7.9.1). Catalysed by pyruvate, orthophosphate dikinase: HC251_22420.
3. Phosphoenolpyruvate <=> Oxaloacetate. Reaction R00345 (ppc), as in step 1 of module M00168.
4. Oxaloacetate <=> (S)-Malate. Reaction R00342 (HC251_01845), as in step 2 of module M00168.
5. (S)-Malate <=> Fumarate. (S)-Malate <=> Fumarate + H2O (R01082, EC 4.2.1.2). Catalysed by fumarate hydratase, class I: HC251_17170; fumarate hydratase, class II: HC251_17150.
6. Fumarate <=> Succinate. Quinone + Succinate <=> Hydroquinone + Fumarate (R02164, EC 1.3.5.1). Catalysed by succinate dehydrogenase flavoprotein subunit: HC251_01935; succinate dehydrogenase iron-sulfur subunit: HC251_01930; succinate dehydrogenase cytochrome b subunit: HC251_01940.
7. Succinate <=> Succinyl-CoA. ATP + Succinate + CoA <=> ADP + Orthophosphate + Succinyl-CoA (R00405, EC 6.2.1.5). Catalysed by succinyl-CoA synthetase alpha subunit: sucD (HC251_01725); succinyl-CoA synthetase beta subunit: sucC (HC251_01720).
8. Succinyl-CoA <=> 2-Oxoglutarate. 2 Reduced ferredoxin + Succinyl-CoA + CO2 + 2 H+ <=> 2 Oxidized ferredoxin + 2-Oxoglutarate + CoA (R01197, EC 1.2.7.11, 1.2.7.3). Catalysed by 2-oxoglutarate/2-oxoacid ferredoxin oxidoreductase subunit alpha: HC251_10530; 2-oxoglutarate/2-oxoacid ferredoxin oxidoreductase subunit beta: HC251_10535.
9. 2-Oxoglutarate <=> Isocitrate. Isocitrate + NADP+ <=> 2-Oxoglutarate + CO2 + NADPH + H+ (R00267, EC 1.1.1.42). Catalysed by isocitrate dehydrogenase: HC251_01795.
10. Isocitrate <=> cis-Aconitate. Isocitrate <=> cis-Aconitate + H2O (R01900, EC 4.2.1.3). Catalysed by aconitate hydratase A / 2-methylisocitrate dehydratase: acnA (HC251_08330).
11. cis-Aconitate <=> Citrate. Citrate <=> cis-Aconitate + H2O (R01325, EC 4.2.1.3). Catalysed by aconitate hydratase A / 2-methylisocitrate dehydratase: acnA.
12. Citrate <=> (3S)-Citryl-CoA. Reaction R01322. No gene is listed for this step.
13. (3S)-Citryl-CoA <=> Oxaloacetate + Acetyl-CoA. Reaction R00354. No gene is listed for this step.

Reductive pentose phosphate cycle (Calvin cycle) (module M00165, partly present)
1. CO2 + D-Ribulose 1,5-bisphosphate <=> 3-Phospho-D-glycerate. Reaction R00024. No gene is listed for this step.
2. 3-Phospho-D-glycerate <=> 3-Phospho-D-glyceroyl phosphate. ATP + 3-Phospho-D-glycerate <=> ADP + 3-Phospho-D-glyceroyl phosphate (R01512, EC 2.7.2.3). Catalysed by phosphoglycerate kinase: HC251_13075.
3. 3-Phospho-D-glyceroyl phosphate <=> D-Glyceraldehyde 3-phosphate. D-Glyceraldehyde 3-phosphate + Orthophosphate + NAD+ <=> 3-Phospho-D-glyceroyl phosphate + NADH + H+ (R01061, EC 1.2.1.12, 1.2.1.59). Catalysed by glyceraldehyde 3-phosphate dehydrogenase (phosphorylating): gap (HC251_13080); glyceraldehyde-3-phosphate dehydrogenase (NAD(P)+) (phosphorylating): HC251_18695. Alternatively: D-Glyceraldehyde 3-phosphate + Orthophosphate + NADP+ <=> 3-Phospho-D-glyceroyl phosphate + NADPH + H+ (R01063, EC 1.2.1.59). Catalysed by glyceraldehyde-3-phosphate dehydrogenase (NAD(P)+) (phosphorylating): HC251_18695.
4. D-Glyceraldehyde 3-phosphate <=> Glycerone phosphate (R01015, EC 5.3.1.1). Catalysed by triosephosphate isomerase (TIM): HC251_13070.
5. D-Glyceraldehyde 3-phosphate + Glycerone phosphate <=> D-Fructose 1,6-bisphosphate. D-Fructose 1,6-bisphosphate <=> Glycerone phosphate + D-Glyceraldehyde 3-phosphate (R01068, EC 4.1.2.13). Catalysed by fructose-bisphosphate aldolase, class I: HC251_12425.
6. D-Fructose 1,6-bisphosphate <=> D-Fructose 6-phosphate. D-Fructose 1,6-bisphosphate + H2O <=> D-Fructose 6-phosphate + Orthophosphate (R00762, EC 3.1.3.11). Catalysed by fructose-1,6-bisphosphatase II: glpX (HC251_20550).
7. D-Fructose 6-phosphate + D-Glyceraldehyde 3-phosphate <=> D-Erythrose 4-phosphate + D-Xylulose 5-phosphate. Reaction R01067 (tkt), as in step 8 of module M00004.
8. D-Erythrose 4-phosphate + Glycerone phosphate <=> Sedoheptulose 1,7-bisphosphate. Sedoheptulose 1,7-bisphosphate <=> Glycerone phosphate + D-Erythrose 4-phosphate (R01829, EC 4.1.2.13). Catalysed by fructose-bisphosphate aldolase, class I: HC251_12425.
9. From the product of step 7: D-Erythrose 4-phosphate + D-Fructose 6-phosphate <=> Sedoheptulose 7-phosphate + D-Glyceraldehyde 3-phosphate. Reaction R08575 (tal), as in step 7 of module M00004.
10. From the product of step 8: Sedoheptulose 1,7-bisphosphate <=> Sedoheptulose 7-phosphate. Reaction R01845. No gene is listed for this step.
11. Sedoheptulose 7-phosphate + D-Glyceraldehyde 3-phosphate <=> D-Ribose 5-phosphate + D-Xylulose 5-phosphate. Reaction R01641 (tkt), as in step 6 of module M00004.
12. D-Ribose 5-phosphate <=> D-Ribulose 5-phosphate. Reaction R01056 (HC251_05945, rpiB), as in step 5 of module M00004.
13. From the product of step 11: D-Xylulose 5-phosphate <=> D-Ribulose 5-phosphate. Reaction R01529 (rpe), as in step 4 of module M00004.
14. D-Ribulose 5-phosphate <=> D-Ribulose 1,5-bisphosphate. Reaction R01523. No gene is listed for this step.

Ethylmalonyl pathway (module M00373, partly present)
1. Acetyl-CoA <=> Acetoacetyl-CoA. 2 Acetyl-CoA <=> CoA + Acetoacetyl-CoA (R00238, EC 2.3.1.16, 2.3.1.9). Catalysed by acetyl-CoA C-acetyltransferase: HC251_06065, HC251_06330, HC251_15170, HC251_17675, HC251_17805, HC251_18110, HC251_19895, HC251_20610, HC251_22990; acetyl-CoA acyltransferase: HC251_06065, HC251_18110, HC251_00425, HC251_22560.
2. Acetoacetyl-CoA <=> (R)-3-Hydroxybutanoyl-CoA. Reaction R01977. No gene is listed for this step.
3. (R)-3-Hydroxybutanoyl-CoA <=> Crotonoyl-CoA. Reaction R03027. No gene is listed for this step.
4. Crotonoyl-CoA <=> (2S)-Ethylmalonyl-CoA. Reaction R09291. No gene is listed for this step.
5. (2S)-Ethylmalonyl-CoA <=> (2R)-Ethylmalonyl-CoA (R09979, EC 5.1.99.1). Catalysed by methylmalonyl-CoA/ethylmalonyl-CoA epimerase: mce (HC251_09965), mce (HC251_22960).
6. (2R)-Ethylmalonyl-CoA <=> (2S)-Methylsuccinyl-CoA (R09292, EC 5.4.99.63). Catalysed by ethylmalonyl-CoA mutase: HC251_22650.
7. (2S)-Methylsuccinyl-CoA <=> 2-Methylfumaryl-CoA. (2S)-Methylsuccinyl-CoA + Electron-transferring flavoprotein <=> 2-Methylfumaryl-CoA + Reduced electron-transferring flavoprotein (R09293, EC 1.3.8.12). Catalysed by (2S)-methylsuccinyl-CoA dehydrogenase: HC251_17070.
8. 2-Methylfumaryl-CoA <=> L-erythro-3-Methylmalyl-CoA. Reaction R05076. No gene is listed for this step.
9. L-erythro-3-Methylmalyl-CoA <=> Propanoyl-CoA + Glyoxylate. Propanoyl-CoA + Glyoxylate <=> L-erythro-3-Methylmalyl-CoA (R00934, EC 4.1.3.24). Catalysed by malyl-CoA/(S)-citramalyl-CoA lyase: HC251_13125.
10. Glyoxylate <=> L-Malyl-CoA. L-Malyl-CoA <=> Acetyl-CoA + Glyoxylate (R00473, EC 4.1.3.24). Catalysed by malyl-CoA/(S)-citramalyl-CoA lyase: HC251_13125.
11. L-Malyl-CoA <=> (S)-Malate. Reaction R10612. No gene is listed for this step.
12. From the product of step 9: Propanoyl-CoA <=> (S)-Methylmalonyl-CoA. ATP + Propanoyl-CoA + HCO3- <=> ADP + Orthophosphate + (S)-Methylmalonyl-CoA (R01859, EC 6.4.1.3). Catalysed by acetyl-CoA/propionyl-CoA/long-chain acyl-CoA carboxylase, biotin carboxylase, biotin carboxyl carrier protein: HC251_08275.
13. (S)-Methylmalonyl-CoA <=> (R)-Methylmalonyl-CoA. (R)-Methylmalonyl-CoA <=> (S)-Methylmalonyl-CoA (R02765, EC 5.1.99.1). Catalysed by methylmalonyl-CoA/ethylmalonyl-CoA epimerase: mce.
14. (R)-Methylmalonyl-CoA <=> Succinyl-CoA (R00833, EC 5.4.99.2). Catalysed by methylmalonyl-CoA mutase: scpA (HC251_08045).

Formaldehyde assimilation, serine pathway (module M00346, partly present)
1. Glycine <=> L-Serine. 5,10-Methylenetetrahydrofolate + Glycine + H2O <=> Tetrahydrofolate + L-Serine (R00945, EC 2.1.2.1). Catalysed by glycine hydroxymethyltransferase: HC251_20625.
2. L-Serine <=> Hydroxypyruvate. Reaction R00588. No gene is listed for this step.
3. Hydroxypyruvate <=> D-Glycerate. Reaction R01388. No gene is listed for this step.
4. D-Glycerate <=> 2-Phospho-D-glycerate. D-Glycerate + ATP <=> 2-Phospho-D-glycerate + ADP (R08572, EC 2.7.1.165). Catalysed by glycerate 2-kinase: HC251_03850.
5. 2-Phospho-D-glycerate <=> Phosphoenolpyruvate. 2-Phospho-D-glycerate <=> Phosphoenolpyruvate + H2O (R00658, EC 4.2.1.11). Catalysed by enolase 1/2/3: eno (HC251_06485).
6. Phosphoenolpyruvate <=> Oxaloacetate. Reaction R00345 (ppc), as in step 1 of module M00168.
7. Oxaloacetate <=> (S)-Malate. Reaction R00342 (HC251_01845), as in step 2 of module M00168.
8. (S)-Malate <=> L-Malyl-CoA. Reaction R01256. No gene is listed for this step.
9. L-Malyl-CoA <=> Glyoxylate. Reaction R00473 (HC251_13125), as in step 10 of module M00373.
10. Glyoxylate <=> Glycine. Reaction R00588. No gene is listed for this step.

F420 biosynthesis, archaea (module M00378, partly present)
1. 5-Amino-6-(1-D-ribitylamino)uracil <=> 5-Amino-5-(4-hydroxybenzyl)-6-(D-ribitylimino)-5,6-dihydrouracil. 5-Amino-6-(1-D-ribitylamino)uracil + L-Tyrosine + S-Adenosyl-L-methionine <=> 5-Amino-5-(4-hydroxybenzyl)-6-(D-ribitylimino)-5,6-dihydrouracil + Iminoglycine + L-Methionine + 5'-Deoxyadenosine (R12161, EC 2.5.1.147). Catalysed by FO synthase: HC251_10875.
2. 5-Amino-5-(4-hydroxybenzyl)-6-(D-ribitylimino)-5,6-dihydrouracil <=> 7,8-Didemethyl-8-hydroxy-5-deazariboflavin. 5-Amino-5-(4-hydroxybenzyl)-6-(D-ribitylimino)-5,6-dihydrouracil + S-Adenosyl-L-methionine <=> 7,8-Didemethyl-8-hydroxy-5-deazariboflavin + Ammonia + L-Methionine + 5'-Deoxyadenosine (R12162, EC 4.3.1.32). Catalysed by FO synthase: HC251_10875.
3. New starting compound: (2S)-2-Phospholactate <=> (2S)-Lactyl-2-diphospho-5'-guanosine. (2S)-2-Phospholactate + GTP <=> (2S)-Lactyl-2-diphospho-5'-guanosine + Diphosphate (R09397, EC 2.7.7.68). Catalysed by 2-phospho-L-lactate/phosphoenolpyruvate guanylyltransferase: cofC (HC251_05860).
4. (2S)-Lactyl-2-diphospho-5'-guanosine + 7,8-Didemethyl-8-hydroxy-5-deazariboflavin <=> Coenzyme F420-0. 7,8-Didemethyl-8-hydroxy-5-deazariboflavin + (2S)-Lactyl-2-diphospho-5'-guanosine <=> Coenzyme F420-0 + GMP (R09398, EC 2.7.8.28). Catalysed by LPPG:FO 2-phospho-L-lactate transferase: HC251_16060.
5. Coenzyme F420-0 <=> Coenzyme F420-1. Coenzyme F420-0 + GTP + L-Glutamate <=> Coenzyme F420-1 + GDP + Orthophosphate (R09399, EC 6.3.2.31). Catalysed by dehydro coenzyme F420 reductase / coenzyme F420-0:L-glutamate ligase / coenzyme F420-1:gamma-L-glutamate ligase: cofE (HC251_16065).
6. Coenzyme F420-1 <=> Coenzyme F420. Coenzyme F420-1 + GTP + L-Glutamate <=> Coenzyme F420 + GDP + Orthophosphate (R09400, EC 6.3.2.34). Catalysed by dehydro coenzyme F420 reductase / coenzyme F420-0:L-glutamate ligase / coenzyme F420-1:gamma-L-glutamate ligase: cofE.

Assimilatory sulfate reduction, sulfate => H2S (module M00176, partly present)
1. Sulfate <=> Adenylyl sulfate. ATP + Sulfate <=> Diphosphate + Adenylyl sulfate (R00529, EC 2.7.7.4). Catalysed by sulfate adenylyltransferase subunit 1: cysN (HC251_09225); sulfate adenylyltransferase subunit 2: cysD (HC251_09220).
2. Adenylyl sulfate <=> 3'-Phosphoadenylyl sulfate. ATP + Adenylyl sulfate <=> ADP + 3'-Phosphoadenylyl sulfate (R00509, EC 2.7.1.25). Catalysed by adenylylsulfate kinase: cysC (HC251_09230).
3. 3'-Phosphoadenylyl sulfate <=> Sulfite. Thioredoxin + 3'-Phosphoadenylyl sulfate <=> Thioredoxin disulfide + Sulfite + Adenosine 3',5'-bisphosphate (R02021, EC 1.8.4.8). Catalysed by phosphoadenosine phosphosulfate reductase: HC251_14270.
4. Sulfite <=> Hydrogen sulfide. Reaction R00858 or R00859. No gene is listed for this step.

Further reactions
- Acetyl-CoA <=> Malonyl-CoA. ATP + Acetyl-CoA + HCO3- <=> ADP + Orthophosphate + Malonyl-CoA (R00742, EC 6.4.1.2). Catalysed by acetyl-CoA/propionyl-CoA/long-chain acyl-CoA carboxylase, biotin carboxylase, biotin carboxyl carrier protein: HC251_08275.
- 3-Hydroxypropionyl-CoA <=> Propenoyl-CoA. 3-Hydroxypropionyl-CoA <=> Propenoyl-CoA + H2O (R03045, EC 4.2.1.17). Catalysed by enoyl-CoA hydratase: HC251_03225, HC251_06340.
- (3S)-Citramalyl-CoA <=> Acetyl-CoA + Pyruvate (R00237, EC 4.1.3.25). Catalysed by malyl-CoA/(S)-citramalyl-CoA lyase: HC251_13125.
- Crotonoyl-CoA <=> (S)-3-Hydroxybutanoyl-CoA. (S)-3-Hydroxybutanoyl-CoA <=> Crotonoyl-CoA + H2O (R03026, EC 4.2.1.17). Catalysed by enoyl-CoA hydratase: HC251_03225, HC251_06340.
- Oxaloacetate + Acetyl-CoA <=> Citrate. Citrate + CoA <=> Acetyl-CoA + H2O + Oxaloacetate (R00351, EC 2.3.3.1). Catalysed by citrate synthase: HC251_15055, HC251_23425.
- Isocitrate <=> Oxalosuccinate. Isocitrate + NADP+ <=> Oxalosuccinate + NADPH + H+ (R01899, EC 1.1.1.42). Catalysed by isocitrate dehydrogenase: HC251_01795.
- Oxalosuccinate <=> 2-Oxoglutarate. Oxalosuccinate <=> 2-Oxoglutarate + CO2 (R00268, EC 1.1.1.42). Catalysed by isocitrate dehydrogenase: HC251_01795.
- 2-Oxoglutarate <=> L-Glutamate. L-Glutamate + NADP+ + H2O <=> 2-Oxoglutarate + Ammonia + NADPH + H+ (R00248, EC 1.4.1.13, 1.4.1.4). Catalysed by glutamate dehydrogenase (NADP+): gdhA (HC251_12655); glutamate synthase (NADPH) large chain: gltB (HC251_11695); glutamate synthase (NADPH) small chain: HC251_11690.
- 5-Aminopentanoate <=> 5-Oxopentanoate. 5-Aminopentanoate + 2-Oxoglutarate <=> 5-Oxopentanoate + L-Glutamate (R02274, EC 2.6.1.48). Catalysed by 4-aminobutyrate aminotransferase / (S)-3-amino-2-methylpropionate transaminase / 5-aminovalerate transaminase: gabT (HC251_15595).
- 5-Oxopentanoate <=> Glutarate. 5-Oxopentanoate + NAD+ + H2O <=> Glutarate + NADH + H+ (R02401, EC 1.2.1.20). Catalysed by succinate-semialdehyde dehydrogenase / glutarate-semialdehyde dehydrogenase: HC251_13120.
- L-2-Aminoadipate 6-semialdehyde <=> L-2-Aminoadipate (R13037). Catalysed by L-aminoadipate-semialdehyde dehydrogenase: HC251_20825.
- trans-Cinnamate <=> cis-3-(3-Carboxyethenyl)-3,5-cyclohexadiene-1,2-diol. trans-Cinnamate + Oxygen + NADH + H+ <=> cis-3-(3-Carboxyethenyl)-3,5-cyclohexadiene-1,2-diol + NAD+ (R06783, EC 1.14.12.19). Catalysed by 3-phenylpropionate/trans-cinnamate dioxygenase ferredoxin component: HC251_16190.
- 2-(1,2-Epoxy-1,2-dihydrophenyl)acetyl-CoA <=> 2-Oxepin-2(3H)-ylideneacetyl-CoA (R09837, EC 5.3.3.18). Catalysed by 2-(1,2-epoxy-1,2-dihydrophenyl)acetyl-CoA isomerase: HC251_16450.
- 3-Oxo-5,6-dehydrosuberyl-CoA <=> 5-Carboxy-2-pentenoyl-CoA. 3-Oxo-5,6-dehydrosuberyl-CoA + CoA <=> 5-Carboxy-2-pentenoyl-CoA + Acetyl-CoA (R09839, EC 2.3.1.223). Catalysed by 2-(1,2-epoxy-1,2-dihydrophenyl)acetyl-CoA isomerase: HC251_16450.
- 5-Carboxy-2-pentenoyl-CoA <=> (3S)-3-Hydroxyadipyl-CoA. 5-Carboxy-2-pentenoyl-CoA + H2O <=> (3S)-3-Hydroxyadipyl-CoA (R06942, EC 4.2.1.17). Catalysed by enoyl-CoA hydratase: HC251_03225, HC251_06340.
- (3S)-3-Hydroxyadipyl-CoA <=> 3-Oxoadipyl-CoA. (3S)-3-Hydroxyadipyl-CoA + NAD+ <=> 3-Oxoadipyl-CoA + NADH + H+ (R06941, EC 1.1.1.157). Catalysed by 3-hydroxybutyryl-CoA dehydrogenase: HC251_22775.
- 3-Oxoadipyl-CoA <=> Succinyl-CoA. Succinyl-CoA + Acetyl-CoA <=> CoA + 3-Oxoadipyl-CoA (R00829, EC 2.3.1.16). Catalysed by acetyl-CoA acyltransferase: HC251_06065, HC251_18110, HC251_00425, HC251_22560.
- Acetate <=> Acetyl-CoA. ATP + Acetate + CoA <=> AMP + Diphosphate + Acetyl-CoA (R00235, EC 6.2.1.1). Catalysed by acetyl-CoA synthetase: acsA (HC251_14580), acs (HC251_21760).
- 10-Formyltetrahydrofolate <=> 5,10-Methenyltetrahydrofolate. 5,10-Methenyltetrahydrofolate + H2O <=> 10-Formyltetrahydrofolate + H+ (R01655, EC 3.5.4.9). Catalysed by methylenetetrahydrofolate dehydrogenase (NADP+) / methenyltetrahydrofolate cyclohydrolase: HC251_01750.
- 5,10-Methenyltetrahydrofolate <=> 5,10-Methylenetetrahydrofolate. 5,10-Methylenetetrahydrofolate + NADP+ <=> 5,10-Methenyltetrahydrofolate + NADPH (R01220, EC 1.5.1.5). Catalysed by methylenetetrahydrofolate dehydrogenase (NADP+) / methenyltetrahydrofolate cyclohydrolase: HC251_01750.
- 5,10-Methylenetetrahydrofolate <=> 5-Methyltetrahydrofolate. 5-Methyltetrahydrofolate + NAD+ <=> 5,10-Methylenetetrahydrofolate + NADH + H+ (R07168, EC 1.5.1.54). Catalysed by methylenetetrahydrofolate reductase (NADH): HC251_01780.
- 5-Aminopentanal <=> 5-Aminopentanoate. 5-Aminopentanal + NAD+ + H2O <=> 5-Aminopentanoate + NADH + H+ (R12215, EC 1.2.1.19). Catalysed by aminobutyraldehyde dehydrogenase: HC251_20165.
- (2R)-O-Phospho-3-sulfolactate <=> (2R)-3-Sulfolactate. (2R)-O-Phospho-3-sulfolactate + H2O <=> (2R)-3-Sulfolactate + Orthophosphate (R05789, EC 3.1.3.71). Catalysed by 2-phosphosulfolactate phosphatase: HC251_23785.
- (2R)-3-Sulfolactate <=> 3-Sulfopyruvate. (2R)-3-Sulfolactate + NAD+ <=> 3-Sulfopyruvate + NADH + H+ (R07136, EC 1.1.1.37). Catalysed by malate dehydrogenase: HC251_01845.
- L-Aspartate <=> 4-Phospho-L-aspartate. ATP + L-Aspartate <=> ADP + 4-Phospho-L-aspartate (R00480, EC 2.7.2.4). Catalysed by aspartate kinase: HC251_22810.
- 4-Phospho-L-aspartate <=> L-Aspartate 4-semialdehyde. L-Aspartate 4-semialdehyde + Orthophosphate + NADP+ <=> 4-Phospho-L-aspartate + NADPH + H+ (R02291, EC 1.2.1.11). Catalysed by aspartate-semialdehyde dehydrogenase: HC251_22815.
- 3-Oxopropanoate <=> Acetyl-CoA. 3-Oxopropanoate + CoA + NAD+ <=> Acetyl-CoA + CO2 + NADH + H+ (R00705, EC 1.2.1.18, 1.2.1.27). Catalysed by malonate-semialdehyde dehydrogenase (acetylating) / methylmalonate-semialdehyde dehydrogenase: HC251_06910.
- 3-Oxopropanoate <=> Acetyl-CoA. 3-Oxopropanoate + CoA + NADP+ <=> Acetyl-CoA + CO2 + NADPH + H+ (R00706, EC 1.2.1.18). Catalysed by malonate-semialdehyde dehydrogenase (acetylating) / methylmalonate-semialdehyde dehydrogenase: HC251_06910.
- D-Fructose 6-phosphate <=> D-Fructose 1,6-bisphosphate. ATP + D-Fructose 6-phosphate <=> ADP + D-Fructose 1,6-bisphosphate (R00756, EC 2.7.1.11). Catalysed by ATP-dependent phosphofructokinase / diphosphate-dependent phosphofructokinase: HC251_10240.
- 2-Oxo-2,3-dihydrofuran-5-acetate <=> 3-Oxoadipate. 2-Oxo-2,3-dihydrofuran-5-acetate + H2O <=> 3-Oxoadipate (R02991, EC 3.1.1.24). Catalysed by 3-oxoadipate enol-lactonase: HC251_03660, HC251_16700.
- 3-(Methylthio)propanoyl-CoA <=> 3-(Methylthio)acryloyl-CoA. 3-(Methylthio)propanoyl-CoA + Acceptor <=> 3-(Methylthio)acryloyl-CoA + Reduced acceptor (R11130, EC 1.3.99.41). Catalysed by 3-(methylsulfanyl)propanoyl-CoA dehydrogenase: HC251_16830.
- Nitrite <=> Nitric oxide. Nitric oxide + H2O + Ferricytochrome c <=> Nitrite + Ferrocytochrome c + H+ (R00783, EC 1.7.2.1). Catalysed by nitrite reductase (NO-forming): HC251_05395.
- Nitrite <=> Nitric oxide. Nitric oxide + H2O + Oxidized azurin <=> Nitrite + Reduced azurin + H+ (R00785, EC 1.7.2.1). Catalysed by nitrite reductase (NO-forming): HC251_05395.
- (Z)-But-2-ene-1,2,3-tricarboxylate <=> (2S,3R)-3-Hydroxybutane-1,2,3-tricarboxylate. (2S,3R)-3-Hydroxybutane-1,2,3-tricarboxylate <=> (Z)-But-2-ene-1,2,3-tricarboxylate + H2O (R04425, EC 4.2.1.99). Catalysed by aconitate hydratase A / 2-methylisocitrate dehydratase: acnA.
- Acetaldehyde <=> Acetate. Acetaldehyde + NAD+ + H2O <=> Acetate + NADH + H+ (R00710, EC 1.2.1.3). Catalysed by aldehyde dehydrogenase (NAD+): HC251_01810, HC251_06750, HC251_10915, HC251_19795.
- Glycolate <=> Glyoxylate. Glycolate + Oxygen <=> Glyoxylate + Hydrogen peroxide (R00475, EC 1.1.3.15). Catalysed by glycolate dehydrogenase FAD-linked subunit: HC251_24535.
- Glycolate <=> Glyoxylate. Glycolate + Acceptor <=> Glyoxylate + Reduced acceptor (R00476, EC 1.1.99.14). Catalysed by glycolate dehydrogenase FAD-linked subunit: HC251_24535.
- Pyruvate <=> Phosphoenolpyruvate. ATP + Pyruvate <=> ADP + Phosphoenolpyruvate (R00200, EC 2.7.1.40). Catalysed by pyruvate kinase: pyk (HC251_06160).
- Phosphoenolpyruvate <=> Enolpyruvoyl-2-diphospho-5'-guanosine. Phosphoenolpyruvate + GTP <=> Enolpyruvoyl-2-diphospho-5'-guanosine + Diphosphate (R12646, EC 2.7.7.105). Catalysed by 2-phospho-L-lactate/phosphoenolpyruvate guanylyltransferase: cofC.
- Enolpyruvoyl-2-diphospho-5'-guanosine + 7,8-Didemethyl-8-hydroxy-5-deazariboflavin <=> Dehydro coenzyme F420-0. Enolpyruvoyl-2-diphospho-5'-guanosine + 7,8-Didemethyl-8-hydroxy-5-deazariboflavin <=> GMP + Dehydro coenzyme F420-0 (R12648, EC 2.7.8.28). Catalysed by LPPG:FO 2-phospho-L-lactate transferase: HC251_16060.
- Dehydro coenzyme F420-0 <=> Coenzyme F420-0. Coenzyme F420-0 + FMN <=> Dehydro coenzyme F420-0 + Reduced FMN (R12720, EC 1.3.8.17). Catalysed by dehydro coenzyme F420 reductase / coenzyme F420-0:L-glutamate ligase / coenzyme F420-1:gamma-L-glutamate ligase: cofE.
- Pyruvate <=> Acetyl-CoA. Pyruvate + CoA + NAD+ <=> Acetyl-CoA + CO2 + NADH + H+ (R00209, EC 1.2.1.104). Catalysed by pyruvate dehydrogenase E1 component: aceE (HC251_07650); dihydrolipoyl dehydrogenase: lpdA (HC251_07725), lpdA (HC251_19285), lpdA (HC251_25055).
- Succinate semialdehyde <=> Succinate. Succinate semialdehyde + NAD+ + H2O <=> Succinate + NADH + H+ (R00713, EC 1.2.1.16). Catalysed by succinate-semialdehyde dehydrogenase / glutarate-semialdehyde dehydrogenase: HC251_13120.
- Succinate semialdehyde <=> Succinate. Succinate semialdehyde + NADP+ + H2O <=> Succinate + NADPH + H+ (R00714, EC 1.2.1.16, 1.2.1.79). Catalysed by succinate-semialdehyde dehydrogenase / glutarate-semialdehyde dehydrogenase: HC251_13120.
- (S)-3-Hydroxybutanoyl-CoA <=> Acetoacetyl-CoA. (S)-3-Hydroxybutanoyl-CoA + NADP+ <=> Acetoacetyl-CoA + NADPH + H+ (R01976, EC 1.1.1.157). Catalysed by 3-hydroxybutyryl-CoA dehydrogenase: HC251_22775.
- Oxaloacetate <=> Phosphoenolpyruvate. GTP + Oxaloacetate <=> GDP + Phosphoenolpyruvate + CO2 (R00431, EC 4.1.1.32). Catalysed by phosphoenolpyruvate carboxykinase (GTP): HC251_06225.
- Oxaloacetate <=> Phosphoenolpyruvate. ITP + Oxaloacetate <=> IDP + Phosphoenolpyruvate + CO2 (R00726, EC 4.1.1.32). Catalysed by phosphoenolpyruvate carboxykinase (GTP): HC251_06225.
- L-Glutamate <=> L-Glutamine. 2 L-Glutamate + NADP+ <=> L-Glutamine + 2-Oxoglutarate + NADPH + H+ (R00114, EC 1.4.1.13). Catalysed by glutamate synthase (NADPH) large chain: gltB; glutamate synthase (NADPH) small chain: HC251_11690.
- L-Glutamate <=> 2-Oxoglutarate. L-Glutamate + NAD+ + H2O <=> 2-Oxoglutarate + Ammonia + NADH + H+ (R00243, EC 1.4.1.2). Catalysed by glutamate dehydrogenase: HC251_15380.
- 2-Oxoglutarate <=> Succinyl-CoA. 2-Oxoglutarate + CoA + NAD+ <=> Succinyl-CoA + CO2 + NADH + H+ (R08549, EC 1.2.1.105). Catalysed by dihydrolipoyl dehydrogenase: lpdA; multifunctional 2-oxoglutarate metabolism enzyme: HC251_09280.
- 4-Aminobutanoate <=> Succinate semialdehyde. 4-Aminobutanoate + 2-Oxoglutarate <=> Succinate semialdehyde + L-Glutamate (R01648, EC 2.6.1.19). Catalysed by 4-aminobutyrate aminotransferase / (S)-3-amino-2-methylpropionate transaminase / 5-aminovalerate transaminase: gabT.
